One subsystem of v4.1.2 (Halion1/dFBA-Y.lipo), a genome-scale metabolic model of Yarrowia lipolytica: 25 reactions and 8 genes.

reaction | equation | compartment | EC | gene rule | PMID
4PP-IP5 pyrophosphorylation to 4,5-PP2-IP4 | 4-diphospho-1D-myo-inositol pentakisphosphate + ATP + 2 H+ => 4,5-bis(diphospho)-1D-myo-inositol tetrakisphosphate + ADP + H2O | cytoplasm | 2.7.4.21 | YALI0F14025g | 17412958
5-diphosphoinositol-1,2,3,4,6-pentakisphosphate synthase | ATP + H+ + myo-inositol hexakisphosphate => 5-diphospho-1D-myo-inositol pentakisphosphate + ADP | cytoplasm | 2.7.4.21 | YALI0F14025g | 11956213
6PP-IP5 pyrophosphorylation to 5,6-PP2-IP4 | 6-diphospho-1D-myo-inositol pentakisphosphate + ATP + 2 H+ => 5,6-bis(diphospho)-1D-myo-inositol tetrakisphosphate + ADP + H2O | cytoplasm | 2.7.4.21 | YALI0F14025g | 17412958
diphosphoinositol-1,3,4,6-tetrakisphosphate synthase | ATP + 5 H+ + myo-inositol 1,3,4,5,6-pentakisphosphate + 2 phosphate => 5,6-bis(diphospho)-1D-myo-inositol tetrakisphosphate + ADP + 2 H2O | cytoplasm | 2.7.4.21 | YALI0F14025g | 11956213
myo-inositol 1-phosphatase | 1D-myo-inositol 1-phosphate + H2O => myo-inositol + phosphate | cytoplasm | 3.1.3.25 | YALI0D04378g | 10844654
PI 4,5-P2 phospholipase C | H2O + 1-phosphatidyl-1D-myo-inositol 4,5-bisphosphate => H+ + 1D-myo-inositol 1,4,5-trisphosphate + diglyceride | cytoplasm | 3.1.4.11 | YALI0C04180g | 17382260
PI 4,5-P2 phospholipase C | H2O + 1-phosphatidyl-1D-myo-inositol 4,5-bisphosphate => 1D-myo-inositol 1,4,5-trisphosphate + H+ + diglyceride | nucleus | 3.1.4.11 | YALI0C04180g | 17382260
inositol-1,4,5-triphosphate 6-kinase, nucleus | 1D-myo-inositol 1,4,5-trisphosphate + ATP + H+ => 1D-myo-inositol 1,4,5,6-tetrakisphosphate + ADP | nucleus | 2.7.1.151 | YALI0B11286g | 11956213
inositol-1,4,5,6- tetrakisphosphate 3-kinase, nucleus | 1D-myo-inositol 1,4,5,6-tetrakisphosphate + ATP + H+ => ADP + myo-inositol 1,3,4,5,6-pentakisphosphate | nucleus | 2.7.1.151 | YALI0B11286g | 11956213
inositol-1,3,4,5,6-pentakisphosphate 2-kinase | ATP + H+ + myo-inositol 1,3,4,5,6-pentakisphosphate => ADP + myo-inositol hexakisphosphate | nucleus | 2.7.1.158 | YALI0E07161g | 10960485
inositol-1,4,5-trisphosphate 3-kinase, nucleus | 1D-myo-inositol 1,4,5-trisphosphate + ATP + H+ => 1D-myo-inositol 1,3,4,5-tetrakisphosphate + ADP | nucleus | 2.7.1.151 | YALI0B11286g | 11956213
inositol-1,3,4,5-triphosphate 6-kinase, nucleus | 1D-myo-inositol 1,3,4,5-tetrakisphosphate + ATP + H+ => ADP + myo-inositol 1,3,4,5,6-pentakisphosphate | nucleus | 2.7.1.151 | YALI0B11286g | 11956213
PI 3-P phosphatase | H2O + 1-phosphatidyl-1D-myo-inositol 3-phosphate => phosphate + 1-phosphatidyl-1D-myo-inositol | endoplasmic reticulum membrane | 3.1.3.- | YALI0D05995g | 22345606
PI 3-P phosphatase | H2O + 1-phosphatidyl-1D-myo-inositol 3-phosphate => phosphate + 1-phosphatidyl-1D-myo-inositol | Golgi membrane | 3.1.3.- | YALI0D05995g | 22345606
PI 4-P phosphatase | H2O + 1-phosphatidyl-1D-myo-inositol 4-phosphate => phosphate + 1-phosphatidyl-1D-myo-inositol | Golgi membrane | 3.1.3.- | YALI0D05995g | 22345606
PI 3,5-P2 phosphatase | H2O + 1-phosphatidyl-1D-myo-inositol 3,5-bisphosphate => phosphate + 1-phosphatidyl-1D-myo-inositol 3-phosphate | cell envelope | 3.1.3.-, 3.1.3.36 | YALI0D06413g | 22345606
PI 3-P phosphatase | H2O + 1-phosphatidyl-1D-myo-inositol 3-phosphate => phosphate + 1-phosphatidyl-1D-myo-inositol | cell envelope | 3.1.3.-, 3.1.3.36 | YALI0D06413g | 22345606
PI 3,5-P2 phosphatase | H2O + 1-phosphatidyl-1D-myo-inositol 3,5-bisphosphate => phosphate + 1-phosphatidyl-1D-myo-inositol 3-phosphate | cytoplasm | 3.1.3.-, 3.1.3.36 | YALI0D06413g | 22345606
PI 3-P phosphatase | H2O + 1-phosphatidyl-1D-myo-inositol 3-phosphate => phosphate + 1-phosphatidyl-1D-myo-inositol | cytoplasm | 3.1.3.-, 3.1.3.36, 3.1.3.64 | YALI0D06413g | 22345606
PI 4,5-P2 phosphatase | H2O + 1-phosphatidyl-1D-myo-inositol 4,5-bisphosphate => phosphate + 1-phosphatidyl-1D-myo-inositol 4-phosphate | cell envelope | 3.1.3.-, 3.1.3.36 | YALI0D06413g | 22345606
PI 4-P phosphatase | H2O + 1-phosphatidyl-1D-myo-inositol 4-phosphate => phosphate + 1-phosphatidyl-1D-myo-inositol | cell envelope | 3.1.3.-, 3.1.3.36 | YALI0D06413g | 22345606
PI 4,5-P2 phosphatase | H2O + 1-phosphatidyl-1D-myo-inositol 4,5-bisphosphate => phosphate + 1-phosphatidyl-1D-myo-inositol 4-phosphate | cytoplasm | 3.1.3.-, 3.1.3.36 | YALI0D06413g | 22345606
PI 4-P phosphatase | H2O + 1-phosphatidyl-1D-myo-inositol 4-phosphate => phosphate + 1-phosphatidyl-1D-myo-inositol | cytoplasm | 3.1.3.-, 3.1.3.36 | YALI0D06413g | 22345606
PI 4,5-P2 phosphatase | H2O + 1-phosphatidyl-1D-myo-inositol 4,5-bisphosphate => phosphate + 1-phosphatidyl-1D-myo-inositol 4-phosphate | endoplasmic reticulum membrane | 3.1.3.36 | YALI0F12177g | 22345606
PI 4-P phosphatase | H2O + 1-phosphatidyl-1D-myo-inositol 4-phosphate => phosphate + 1-phosphatidyl-1D-myo-inositol | endoplasmic reticulum membrane | 3.1.3.- | YALI0D05995g | 22345606

Genes: YALI0F14025g, YALI0E07161g, YALI0B11286g, YALI0D04378g, YALI0C04180g, YALI0D06413g, YALI0D05995g, YALI0F12177g

Subsystem: Phosphatidylinositol signaling system